One subsystem of AGORA2 Staphylococcus aureus M1188, a genome-scale metabolic model of Staphylococcus aureus M1188, version 2.01: 6 reactions and 4 genes.

- L-3-Cyanoalanine + L-glutamate + H+ <-> gamma-Glutamyl-beta-cyanoalanine + H2O in the cytosol. (5-Glutamyl)-peptide:amino-acid 5-glutamyltransferase (EC 2.3.2.2), encoded by U71_RS16170.
- L-3-Cyanoalanine + L-glutamate + 2 H+ -> gamma-Glutamyl-3-aminopropiononitrile + CO2 + H2O in the cytosol. (5-Glutamyl)-peptide:amino-acid 5-glutamyltransferase (EC 2.3.2.2), encoded by U71_RS16170.
- L-cysteinylglycine + H2O -> L-cysteine + Glycine in the cytosol. Alanyl Aminopeptidase (Cys-Gly) (EC 3.4.11.1, 3.4.11.2, 3.4.11.23, 3.4.13.-, 3.4.13.18), encoded by U71_RS11240 or U71_RS06095 or U71_RS09300.
- ATP + L-cysteine + L-glutamate -> ADP + gamma-L-Glutamyl-L-cysteine + H+ + phosphate in the cytosol. Gamma-Glutamylcysteine Synthetase (EC 6.3.2.2), no gene assigned.
- ATP + gamma-L-Glutamyl-L-cysteine + Glycine -> ADP + Reduced glutathione + H+ + phosphate in the cytosol. Glutathione Synthetase (EC 6.3.2.3), no gene assigned.
- L-cysteinylglycine + L-glutamate -> Reduced glutathione + H2O in the cytosol. Gamma-glutamyltransferase (EC 2.3.2.2), encoded by U71_RS16170.

Subsystem: Glutathione metabolism